Glyoxylate and dicarboxylate metabolism in an organism or community that the file does not name
Subsystem of iMF217_v2 (mfondi/CDKL5_recombinant_production), a genome-scale metabolic model of an organism or community that the file does not name. It holds 13 reactions and 11 genes.
The model file names no subsystems; reactions are grouped by the subsystem or pathway that their identifiers have in BiGG, VMH, KEGG or MetaCyc, so a group may be only a fragment of its pathway.

1. hydrogen-peroxide:hydrogen-peroxide oxidoreductase, EC 1.11.1.21, 1.11.1.6
   2 H2O2 → 2 H2O + O2  (cytosol)
   Genes: PSHA_RS15840 or PSHA_RS08530
   Note: KEGG_RID:R00009

2. (R)-Glycerate:NADP+ oxidoreductase, EC 1.1.1.60
   NADP + Glycerate ⇌ NADPH + H+ + Tartronate semialdehyde  (cytosol)
   Genes: PSHA_RS06180
   Note: KEGG_RID:R01747
PROTEIN_CLASS:1.1.1.60

3. (R)-Glycerate:NAD+ oxidoreductase, EC 1.1.1.60
   NAD + Glycerate ⇌ NADH + H+ + Tartronate semialdehyde  (cytosol)
   Genes: PSHA_RS06180
   Note: KEGG_RID:R01745

4. 2-Phosphoglycolate phosphohydrolase, EC 3.1.3.18
   H2O + 2-Phosphoglycolate → Phosphate + H+ + Glycolate  (cytosol)
   Genes: PSHA_RS13325
   Note: KEGG_RID:R01334

5. Glycolate:NAD+ oxidoreductase, EC 1.1.1.26, 1.1.1.29, 1.1.99.14
   NAD + Glycolate ⇌ NADH + Glyoxalate + H+  (cytosol)
   Genes: PSHA_RS12895
   Note: KEGG_RID:R00717
PROTEIN_CLASS:1.1.1.26

6. Glycolate:NADP+ oxidoreductase, EC 1.1.1.26, 1.1.1.79
   NADP + Glycolate ⇌ NADPH + Glyoxalate + H+  (cytosol)
   Genes: PSHA_RS12895
   Note: KEGG_RID:R00465
PROTEIN_CLASS:1.1.1.79

7. 4-Hydroxy-2-oxoglutarate glyoxylate-lyase, EC 4.1.3.16, 4.1.3.42
   4-Hydroxy-2-oxoglutarate ⇌ Pyruvate + Glyoxalate  (cytosol)
   Genes: PSHA_RS06720
   Note: KEGG_RID:R00470
PROTEIN_CLASS:4.1.3.16

8. Isocitrate glyoxylate-lyase, EC 4.1.3.1
   Isocitrate ⇌ Succinate + Glyoxalate  (cytosol)
   Genes: PSHA_RS15160
   Note: KEGG_RID:R00479

9. (S)-2-Hydroxy-acid:oxygen 2-oxidoreductase, EC 1.1.3.15
   O2 + Glycolate ⇌ H2O2 + Glyoxalate  (cytosol)
   Genes: PSHA_RS17510

10. glycolaldehyde:NAD+ oxidoreductase, EC 1.2.1.21
   H2O + NAD + Glycolaldehyde ⇌ NADH + 2 H+ + Glycolate  (cytosol)
   Genes: AUTOCOMPLETION
   Note: KEGG_RID:R01333

11. L-Glutamate:ferredoxin oxidoreductase (transaminating), EC 1.4.7.1
   2 L-Glutamate + 2 Oxidizedferredoxin ⇌ 2-Oxoglutarate + L-Glutamine + 2 H+ + 2 Reducedferredoxin  (cytosol)
   Genes: PSHA_RS14360
   Note: KEGG_RID:R00021
PROTEIN_CLASS:1.4.7.1

12. 10-Formyltetrahydrofolate amidohydrolase, EC 3.5.1.10
   H2O + 10-Formyltetrahydrofolate → Formate + H+ + Tetrahydrofolate  (cytosol)
   Genes: PSHA_RS03425
   Note: KEGG_RID:R00944

13. Formate:NAD+ oxidoreductase, EC 1.17.1.9, 1.2.1.2
   NAD + Formate ⇌ NADH + CO2  (cytosol)
   Genes: AUTOCOMPLETION
   Note: KEGG_RID:R00519
PROTEIN_CLASS:1.2.1.2